A KEGG organism pathway
Organism: Paraburkholderia terrae (Prokaryotes > Bacteria > Betaproteobacteria > Paraburkholderia) (part 2 of 3)
The steps and any description are KEGG's general ones. This genome's genes are matched to them by orthology.

Reaction sequence 16 (genes listed for only part of it):
7) 1-Hydroxy-2-methyl-2-butenyl 4-diphosphate <=> Isopentenyl diphosphate. 1-Hydroxy-2-methyl-2-butenyl 4-diphosphate + 2 Reduced ferredoxin + 2 H+ <=> Isopentenyl diphosphate + 2 Oxidized ferredoxin + H2O (R05884, EC 1.17.7.4). Catalysed by 4-hydroxy-3-methylbut-2-en-1-yl diphosphate reductase: C2L65_03070, C2L65_16245.
8) Isopentenyl diphosphate <=> Dimethylallyl diphosphate. Reaction R01123. No gene is listed for this step.

Reaction sequence 17 (genes listed for only part of it):
1) L-Aspartate <=> 4-Phospho-L-aspartate. Reaction R00480 (C2L65_06045), as in step 1 of reaction sequence 8.
2) 4-Phospho-L-aspartate <=> L-Aspartate 4-semialdehyde. Reaction R02291 (asd), as in step 2 of reaction sequence 8.
3) L-Aspartate 4-semialdehyde <=> (2S,4S)-4-Hydroxy-2,3,4,5-tetrahydrodipicolinate. L-Aspartate 4-semialdehyde + Pyruvate <=> (2S,4S)-4-Hydroxy-2,3,4,5-tetrahydrodipicolinate + H2O (R10147, EC 4.3.3.7). Catalysed by 4-hydroxy-tetrahydrodipicolinate synthase: C2L65_05820, C2L65_22935, dapA (C2L65_24845), C2L65_30030, dapA (C2L65_30550), C2L65_30945, dapA (C2L65_40405), C2L65_44310, C2L65_44330.
4) (2S,4S)-4-Hydroxy-2,3,4,5-tetrahydrodipicolinate <=> 2,3,4,5-Tetrahydrodipicolinate. 2,3,4,5-Tetrahydrodipicolinate + NAD+ + H2O <=> (2S,4S)-4-Hydroxy-2,3,4,5-tetrahydrodipicolinate + NADH + H+ (R04198, EC 1.17.1.8). Catalysed by 4-hydroxy-tetrahydrodipicolinate reductase: C2L65_13380, C2L65_25885. Alternatively: 2,3,4,5-Tetrahydrodipicolinate + NADP+ + H2O <=> (2S,4S)-4-Hydroxy-2,3,4,5-tetrahydrodipicolinate + NADPH + H+ (R04199, EC 1.17.1.8). Catalysed by 4-hydroxy-tetrahydrodipicolinate reductase: C2L65_13380, C2L65_25885.
5) 2,3,4,5-Tetrahydrodipicolinate <=> LL-2,6-Diaminoheptanedioate. Reaction R07613. No gene is listed for this step.
6) LL-2,6-Diaminoheptanedioate <=> meso-2,6-Diaminoheptanedioate (R02735, EC 5.1.1.7). Catalysed by diaminopimelate epimerase: C2L65_00365.
7) meso-2,6-Diaminoheptanedioate <=> L-Lysine. meso-2,6-Diaminoheptanedioate <=> L-Lysine + CO2 (R00451, EC 4.1.1.20). Catalysed by diaminopimelate decarboxylase: lysA (C2L65_14505).

Reaction sequence 18 (genes listed for only part of it):
1) Ammonia <=> L-Glutamine. ATP + L-Glutamate + Ammonia <=> ADP + Orthophosphate + L-Glutamine (R00253, EC 6.3.1.2). Catalysed by glutamine synthetase: glnA (C2L65_05525), C2L65_19055, C2L65_25575, glnT (C2L65_26320).
2) L-Glutamine <=> Carbamoyl phosphate. 2 ATP + L-Glutamine + HCO3- + H2O <=> 2 ADP + Orthophosphate + L-Glutamate + Carbamoyl phosphate (R00575, EC 6.3.5.5). Catalysed by carbamoyl-phosphate synthase large subunit: carB (C2L65_04635); carbamoyl-phosphate synthase small subunit: C2L65_04630.
3) Carbamoyl phosphate <=> L-Citrulline. Carbamoyl phosphate + L-Ornithine <=> Orthophosphate + L-Citrulline (R01398, EC 2.1.3.3). Catalysed by ornithine carbamoyltransferase: argF (C2L65_02685).
4) L-Citrulline <=> N-(L-Arginino)succinate. ATP + L-Citrulline + L-Aspartate <=> AMP + Diphosphate + N-(L-Arginino)succinate (R01954, EC 6.3.4.5). Catalysed by argininosuccinate synthase: C2L65_22345.
5) N-(L-Arginino)succinate <=> L-Arginine. N-(L-Arginino)succinate <=> Fumarate + L-Arginine (R01086, EC 4.3.2.1). Catalysed by argininosuccinate lyase: argH (C2L65_11385).
6) L-Arginine <=> CO2 + Ammonia. Reaction R13308. No gene is listed for this step.

Reaction sequence 19 (genes listed for only part of it):
1) Dimethylallyl diphosphate + Isopentenyl diphosphate <=> Geranyl diphosphate. Dimethylallyl diphosphate + Isopentenyl diphosphate <=> Diphosphate + Geranyl diphosphate (R01658, EC 2.5.1.1). Catalysed by farnesyl diphosphate synthase: C2L65_28335.
2) Geranyl diphosphate + Isopentenyl diphosphate <=> trans,trans-Farnesyl diphosphate. Geranyl diphosphate + Isopentenyl diphosphate <=> Diphosphate + trans,trans-Farnesyl diphosphate (R02003, EC 2.5.1.10). Catalysed by farnesyl diphosphate synthase: C2L65_28335.
3) trans,trans-Farnesyl diphosphate + Isopentenyl diphosphate <=> Geranylgeranyl diphosphate. Reaction R02061. No gene is listed for this step.

Further reactions:
- trans,trans-Farnesyl diphosphate <=> Presqualene diphosphate. 2 trans,trans-Farnesyl diphosphate <=> Diphosphate + Presqualene diphosphate (R00702, EC 2.5.1.21). Catalysed by farnesyl-diphosphate farnesyltransferase: C2L65_22685.
- Presqualene diphosphate <=> Squalene. Presqualene diphosphate + NADPH + H+ <=> Diphosphate + Squalene + NADP+ (R02872, EC 2.5.1.21). Catalysed by farnesyl-diphosphate farnesyltransferase: C2L65_22685.
- 3-Oxo-OPC8-CoA <=> OPC6-CoA. OPC6-CoA + Acetyl-CoA <=> CoA + 3-Oxo-OPC8-CoA (R07891, EC 2.3.1.16). Catalysed by acetyl-CoA acyltransferase: C2L65_08155, C2L65_38975, C2L65_01940, C2L65_44750.
- 3-Oxo-OPC6-CoA <=> OPC4-CoA. OPC4-CoA + Acetyl-CoA <=> CoA + 3-Oxo-OPC6-CoA (R07895, EC 2.3.1.16). Catalysed by acetyl-CoA acyltransferase: C2L65_08155, C2L65_38975, C2L65_01940, C2L65_44750.
- 3-Oxo-OPC4-CoA <=> (+)-7-Isojasmonic acid CoA. (+)-7-Isojasmonic acid CoA + Acetyl-CoA <=> CoA + 3-Oxo-OPC4-CoA (R07899, EC 2.3.1.16). Catalysed by acetyl-CoA acyltransferase: C2L65_08155, C2L65_38975, C2L65_01940, C2L65_44750.
- Geranylgeranyl diphosphate <=> Prephytoene diphosphate. 2 Geranylgeranyl diphosphate <=> Diphosphate + Prephytoene diphosphate (R02065, EC 2.5.1.32). Catalysed by 15-cis-phytoene synthase: C2L65_08290.
- Prephytoene diphosphate <=> 15-cis-Phytoene. Prephytoene diphosphate <=> Diphosphate + 15-cis-Phytoene (R04218, EC 2.5.1.32). Catalysed by 15-cis-phytoene synthase: C2L65_08290.
- Acetyl-CoA <=> Acetoacetyl-CoA. 2 Acetyl-CoA <=> CoA + Acetoacetyl-CoA (R00238, EC 2.3.1.16, 2.3.1.9). Catalysed by acetyl-CoA C-acetyltransferase: C2L65_00980, C2L65_08155, C2L65_08455, C2L65_08485, C2L65_09265, C2L65_17870, C2L65_35520, C2L65_35600, C2L65_38975; acetyl-CoA acyltransferase: C2L65_08155, C2L65_38975, C2L65_01940, C2L65_44750.
- trans-Anhydromevalonate 5-phosphate <=> Isopentenyl phosphate. trans-Anhydromevalonate 5-phosphate <=> Isopentenyl phosphate + CO2 (R12895, EC 4.1.1.126). Catalysed by flavin prenyltransferase: C2L65_14080, C2L65_30855, C2L65_39205.
- Demethylmenaquinol <=> Menaquinol. Demethylmenaquinol + S-Adenosyl-L-methionine <=> Menaquinol + S-Adenosyl-L-homocysteine (R09736, EC 2.1.1.163). Catalysed by demethylmenaquinone methyltransferase / 2-methoxy-6-polyprenyl-1,4-benzoquinol methylase: C2L65_01875.
- D-Fructose 6-phosphate <=> D-Mannose 6-phosphate. D-Mannose 6-phosphate <=> D-Fructose 6-phosphate (R00772, EC 5.3.1.8). Catalysed by mannose-1-phosphate guanylyltransferase / mannose-6-phosphate isomerase: C2L65_08015, C2L65_11950, C2L65_12075, C2L65_12795, C2L65_19335.
- D-Mannose 6-phosphate <=> D-Mannose 1-phosphate (R01818, EC 5.4.2.8). Catalysed by phosphomannomutase / phosphoglucomutase: C2L65_11915.
- D-Mannose 1-phosphate <=> GDP-mannose. GTP + D-Mannose 1-phosphate <=> Diphosphate + GDP-mannose (R00885, EC 2.7.7.13). Catalysed by mannose-1-phosphate guanylyltransferase / mannose-6-phosphate isomerase: C2L65_08015, C2L65_11950, C2L65_12075, C2L65_12795, C2L65_19335.
- L-Galactose <=> L-Galactono-1,4-lactone. L-Galactose + NAD+ <=> L-Galactono-1,4-lactone + NADH + H+ (R07675, EC 1.1.1.122). Catalysed by D-threo-aldose 1-dehydrogenase: C2L65_18310, C2L65_18345, C2L65_28930.
- Uroporphyrinogen III <=> Precorrin 2. 2 S-Adenosyl-L-methionine + Uroporphyrinogen III <=> 2 S-Adenosyl-L-homocysteine + Precorrin 2 (R03194, EC 2.1.1.107). Catalysed by uroporphyrin-III C-methyltransferase: cobA (C2L65_11635), cobA (C2L65_19550), cobA (C2L65_21800); uroporphyrinogen III methyltransferase / synthase: C2L65_11355.
- Anthranilate <=> Anthraniloyl-CoA. ATP + Anthranilate + CoA <=> AMP + Diphosphate + Anthraniloyl-CoA (R00982, EC 6.2.1.32). Catalysed by 2-aminobenzoate-CoA ligase: C2L65_16565.
- Anthraniloyl-CoA <=> 2-Methylquinolin-4-ol. Anthraniloyl-CoA + 2 Malonyl-CoA <=> 2-Methylquinolin-4-ol + 3 CO2 + 3 CoA (R12049, EC 2.3.1.-). Catalysed by acyl carrier protein: C2L65_03675, C2L65_03680, C2L65_04420.
- Indoleglycerol phosphate <=> Indole. Indoleglycerol phosphate <=> Indole + D-Glyceraldehyde 3-phosphate (R02340, EC 4.2.1.20). Catalysed by tryptophan synthase alpha chain: C2L65_28600; tryptophan synthase beta chain: trpB.
- L-Methionine <=> S-Adenosyl-L-methionine. Orthophosphate + Diphosphate + S-Adenosyl-L-methionine <=> ATP + L-Methionine + H2O (R00177, EC 2.5.1.6). Catalysed by S-adenosylmethionine synthetase: C2L65_00375.
- L-4-Hydroxyphenylglycine + L-Arginine + L-Serine <=> Nocardicin G. 5 ATP + 3 L-4-Hydroxyphenylglycine + L-Arginine + L-Serine + H2O <=> 5 AMP + 5 Diphosphate + Nocardicin G + L-4-Hydroxyphenylglycyl-L-arginine (R10880). Catalysed by MbtH protein: C2L65_16860.
- Phosphoenolpyruvate <=> 3-Phosphonopyruvate (R00661, EC 5.4.2.9). Catalysed by phosphoenolpyruvate phosphomutase: aepX (C2L65_27420).
- 3-Phosphonopyruvate <=> Phosphonoacetaldehyde. 3-Phosphonopyruvate <=> Phosphonoacetaldehyde + CO2 (R04053, EC 4.1.1.82). Catalysed by phosphonopyruvate decarboxylase: aepY (C2L65_27415).
- L-Serine <=> O-Acetyl-L-serine. L-Serine + Acetyl-CoA <=> O-Acetyl-L-serine + CoA (R00586, EC 2.3.1.30). Catalysed by serine O-acetyltransferase: cysE (C2L65_06000), C2L65_17620, C2L65_34825.
- N6-Hydroxy-L-lysine <=> N6-Acetyl-N6-hydroxy-L-lysine. Acetyl-CoA + N6-Hydroxy-L-lysine <=> CoA + N6-Acetyl-N6-hydroxy-L-lysine (R03168, EC 2.3.1.102). Catalysed by acetyl CoA:N6-hydroxylysine acetyl transferase: C2L65_16905, C2L65_16920.
- Prephenate <=> L-Arogenate. Oxaloacetate + L-Arogenate <=> L-Aspartate + Prephenate (R01731, EC 2.6.1.57). Catalysed by aromatic-amino-acid transaminase: C2L65_10325, C2L65_22715.
- L-Arogenate <=> L-Phenylalanine. L-Arogenate <=> L-Phenylalanine + H2O + CO2 (R00691, EC 4.2.1.51, 4.2.1.91). Catalysed by cyclohexadienyl dehydratase: C2L65_15725; chorismate mutase / prephenate dehydratase: C2L65_03930.
- 3-Dehydroshikimate <=> 3,4-Dihydroxybenzoate. 3-Dehydroshikimate <=> 3,4-Dihydroxybenzoate + H2O (R01627, EC 4.2.1.118). Catalysed by 3-dehydroshikimate dehydratase: C2L65_07890.
- L-Glutamate + L-Cysteine => gamma-L-Glutamyl-L-cysteine. ATP + L-Glutamate + L-Cysteine <=> ADP + Orthophosphate + gamma-L-Glutamyl-L-cysteine (R00894, EC 6.3.2.2). Catalysed by glutamate---cysteine ligase: gshA (C2L65_01275), C2L65_16055.
- L-Histidine => Hercynine. L-Histidine + 3 S-Adenosyl-L-methionine + H+ <=> Hercynine + 3 S-Adenosyl-L-homocysteine (R01169, EC 2.1.1.44). Catalysed by L-histidine Nalpha-methyltransferase: egtD (C2L65_16275).
- trans,trans-Farnesyl diphosphate <=> di-trans,poly-cis-Undecaprenyl diphosphate. trans,trans-Farnesyl diphosphate + 8 Isopentenyl diphosphate <=> di-trans,poly-cis-Undecaprenyl diphosphate + 8 Diphosphate (R06447, EC 2.5.1.31). Catalysed by undecaprenyl diphosphate synthase: uppS (C2L65_06345).
- trans,trans-Farnesyl diphosphate <=> all-trans-Octaprenyl diphosphate. trans,trans-Farnesyl diphosphate + 5 Isopentenyl diphosphate <=> all-trans-Octaprenyl diphosphate + 5 Diphosphate (R09248, EC 2.5.1.90). Catalysed by octaprenyl-diphosphate synthase: C2L65_13695.
- S-Farnesyl protein <=> Protein C-terminal S-farnesyl-L-cysteine. S-Farnesyl protein + H2O <=> Protein C-terminal S-farnesyl-L-cysteine + Peptide (R09845, EC 3.4.24.84). Catalysed by STE24 endopeptidase: C2L65_04110.
- Acyl-carrier protein + Malonyl-CoA <=> Malonyl-[acyl-carrier protein]. Malonyl-CoA + Acyl-carrier protein <=> CoA + Malonyl-[acyl-carrier protein] (R01626, EC 2.3.1.39). Catalysed by [acyl-carrier-protein] S-malonyltransferase: fabD (C2L65_04410).
- Acetyl-CoA <=> Malonyl-CoA. ATP + Acetyl-CoA + HCO3- <=> ADP + Orthophosphate + Malonyl-CoA (R00742, EC 6.4.1.2). Catalysed by acetyl-CoA carboxylase, biotin carboxylase subunit: accC (C2L65_13575), accC (C2L65_32940); acetyl-CoA carboxylase carboxyl transferase subunit alpha: C2L65_06035; acetyl-CoA carboxylase carboxyl transferase subunit beta: C2L65_28595; acetyl-CoA carboxylase biotin carboxyl carrier protein: C2L65_13570, accB (C2L65_32935), C2L65_32955.
- Acetaldehyde <=> Acetate. Acetaldehyde + NAD+ + H2O <=> Acetate + NADH + H+ (R00710, EC 1.2.1.3). Catalysed by aldehyde dehydrogenase (NAD+): C2L65_02805, C2L65_06625, C2L65_10000, C2L65_11335, C2L65_19500, C2L65_20140, C2L65_20235, C2L65_20560, C2L65_25875, C2L65_32340, C2L65_32430, C2L65_37435.
- Acetate <=> Acetyl-CoA. ATP + Acetate + CoA <=> AMP + Diphosphate + Acetyl-CoA (R00235, EC 6.2.1.1). Catalysed by acetyl-CoA synthetase: C2L65_10135, acs (C2L65_10220), C2L65_20430, acs (C2L65_42195), acs (C2L65_44135).
- Propanoyl-CoA + Acetyl-CoA <=> 2-Methylacetoacetyl-CoA. Propanoyl-CoA + Acetyl-CoA <=> CoA + 2-Methylacetoacetyl-CoA (R00927, EC 2.3.1.16). Catalysed by acetyl-CoA acyltransferase: C2L65_08155, C2L65_38975, C2L65_01940, C2L65_44750.
- cis-beta-D-Glucosyl-2-hydroxycinnamate <=> cis-2-Hydroxycinnamate. cis-beta-D-Glucosyl-2-hydroxycinnamate + H2O <=> cis-2-Hydroxycinnamate + D-Glucose (R04998, EC 3.2.1.21). Catalysed by beta-glucosidase: C2L65_22775.
- Acetaldehyde <=> Acetate. Acetaldehyde + NADP+ + H2O <=> Acetate + NADPH + H+ (R00711, EC 1.2.1.-). Catalysed by aldehyde dehydrogenase: C2L65_00055.
- Malonyl-CoA <=> Dodecanoyl-[acyl-carrier protein]. Malonyl-CoA + Acetyl-CoA <=> Dodecanoyl-[acyl-carrier protein] (R11671). Catalysed by 3-oxoacyl-[acyl-carrier protein] reductase: C2L65_01700, C2L65_02760, C2L65_03730, fabG (C2L65_04415), C2L65_07045, C2L65_09255, C2L65_10810, fabG (C2L65_11340), C2L65_18375, C2L65_23050, C2L65_31775, C2L65_33135, C2L65_37280, C2L65_39730, C2L65_40015, C2L65_40190, C2L65_43380, C2L65_44620; enoyl-[acyl-carrier protein] reductase I: C2L65_06060, C2L65_19635; [acyl-carrier-protein] S-malonyltransferase: fabD.
- 4-Hydroxybenzoyl-CoA <=> 4-Hydroxybenzoate. 4-Hydroxybenzoyl-CoA + H2O <=> 4-Hydroxybenzoate + CoA (R01301, EC 3.1.2.23). Catalysed by 4-hydroxybenzoyl-CoA thioesterase: C2L65_16575, C2L65_27695.
- L-Aspartate <=> Oxaloacetate. L-Aspartate + 2-Oxoglutarate <=> Oxaloacetate + L-Glutamate (R00355, EC 2.6.1.1). Catalysed by aspartate aminotransferase: C2L65_32925, C2L65_39620.
- Phosphoenolpyruvate + Glycerone <=> Pyruvate + Glycerone phosphate (R01012, EC 2.7.1.121). Catalysed by phosphoenolpyruvate---glycerone phosphotransferase subunit DhaK: C2L65_24420.
- Pyruvate <=> Phosphoenolpyruvate. ATP + Pyruvate + H2O <=> AMP + Phosphoenolpyruvate + Orthophosphate (R00199, EC 2.7.9.2). Catalysed by pyruvate, water dikinase: C2L65_06410.
- Pyruvate <=> Phosphoenolpyruvate. ATP + Pyruvate <=> ADP + Phosphoenolpyruvate (R00200, EC 2.7.1.40). Catalysed by pyruvate kinase: pyk (C2L65_02315).
- Pyruvate <=> Acetyl-CoA. Pyruvate + CoA + NAD+ <=> Acetyl-CoA + CO2 + NADH + H+ (R00209, EC 1.2.1.104). Catalysed by pyruvate dehydrogenase E1 component: aceE (C2L65_05600), C2L65_10125; dihydrolipoyl dehydrogenase: lpdA, C2L65_23215; pyruvate dehydrogenase E2 component (dihydrolipoyllysine-residue acetyltransferase): aceF (C2L65_05605), C2L65_26545.
- Oxaloacetate <=> Phosphoenolpyruvate. GTP + Oxaloacetate <=> GDP + Phosphoenolpyruvate + CO2 (R00431, EC 4.1.1.32). Catalysed by phosphoenolpyruvate carboxykinase (GTP): C2L65_00130.
- Oxaloacetate <=> Phosphoenolpyruvate. ITP + Oxaloacetate <=> IDP + Phosphoenolpyruvate + CO2 (R00726, EC 4.1.1.32). Catalysed by phosphoenolpyruvate carboxykinase (GTP): C2L65_00130.
- 4-Coumarate <=> 4-Hydroxystyrene. 4-Coumarate <=> 4-Hydroxystyrene + CO2 (R02952, EC 4.1.1.102). Catalysed by flavin prenyltransferase: C2L65_14080, C2L65_30855, C2L65_39205.
- Feruloyl-CoA <=> 4-Hydroxy-3-methoxyphenyl-beta-hydroxypropanoyl-CoA. Feruloyl-CoA + H2O <=> 4-Hydroxy-3-methoxyphenyl-beta-hydroxypropanoyl-CoA (R05772, EC 4.1.2.61). Catalysed by feruloyl-CoA hydratase/lyase: C2L65_07690.
- 4-Hydroxy-3-methoxyphenyl-beta-hydroxypropanoyl-CoA <=> 4-Hydroxy-3-methoxy-benzaldehyde. 4-Hydroxy-3-methoxyphenyl-beta-hydroxypropanoyl-CoA <=> 4-Hydroxy-3-methoxy-benzaldehyde + Acetyl-CoA (R05773, EC 4.1.2.61). Catalysed by feruloyl-CoA hydratase/lyase: C2L65_07690.
- Sinapyl alcohol <=> Syringyl lignin (R03919, EC 1.11.1.21). Catalysed by catalase-peroxidase: katG (C2L65_41390).
- Dopamine <=> 3,4-Dihydroxyphenylacetaldehyde. Dopamine + H2O + Oxygen <=> 3,4-Dihydroxyphenylacetaldehyde + Ammonia + Hydrogen peroxide (R04300, EC 1.4.3.4). Catalysed by monoamine oxidase: C2L65_43465, C2L65_43520.
- L-Tyrosine <=> 3-(4-Hydroxyphenyl)pyruvate. L-Tyrosine + 2-Oxoglutarate <=> 3-(4-Hydroxyphenyl)pyruvate + L-Glutamate (R00734, EC 2.6.1.1, 2.6.1.57, 2.6.1.9). Catalysed by aspartate aminotransferase: C2L65_32925, C2L65_39620; histidinol-phosphate aminotransferase: C2L65_01545, C2L65_03935, C2L65_14265; aromatic-amino-acid transaminase: C2L65_10325, C2L65_22715.
- Coniferyl alcohol <=> Guaiacyl lignin (R02596, EC 1.11.1.21). Catalysed by catalase-peroxidase: katG.
- 4-Coumaryl alcohol <=> p-Hydroxyphenyl lignin (R04007, EC 1.11.1.21). Catalysed by catalase-peroxidase: katG.
- Dimethylallyl diphosphate <=> tRNA containing 6-isopentenyladenosine. Dimethylallyl diphosphate + tRNA adenine <=> Diphosphate + tRNA containing 6-isopentenyladenosine (R01122, EC 2.5.1.75). Catalysed by tRNA dimethylallyltransferase: C2L65_12850.
- Dimethylallyl diphosphate <=> 1-Hydroxy-2-methyl-2-butenyl 4-diphosphate. Dimethylallyl diphosphate + 2 Oxidized ferredoxin + H2O <=> 1-Hydroxy-2-methyl-2-butenyl 4-diphosphate + 2 Reduced ferredoxin + 2 H+ (R08210, EC 1.17.7.4). Catalysed by 4-hydroxy-3-methylbut-2-en-1-yl diphosphate reductase: C2L65_03070, C2L65_16245.
- Menaquinone <=> Menaquinol. Menaquinone + H+ + NADH <=> Menaquinol + NAD+ (R02964, EC 1.6.5.2). Catalysed by NAD(P)H dehydrogenase (quinone): C2L65_32890, C2L65_34710; NAD(P)H dehydrogenase (quinone): C2L65_05025, C2L65_14905, C2L65_19735, C2L65_22515, C2L65_37515; NAD(P)H dehydrogenase (quinone): C2L65_18465, C2L65_39525, C2L65_44250.
- Phylloquinol <=> Phylloquinone. Phylloquinone + NADH + H+ <=> Phylloquinol + NAD+ (R03816, EC 1.6.5.2). Catalysed by NAD(P)H dehydrogenase (quinone): C2L65_32890, C2L65_34710; NAD(P)H dehydrogenase (quinone): C2L65_05025, C2L65_14905, C2L65_19735, C2L65_22515, C2L65_37515; NAD(P)H dehydrogenase (quinone): C2L65_18465, C2L65_39525, C2L65_44250.
- L-Valine <=> 3-Methyl-2-oxobutanoic acid. L-Valine + Pyruvate <=> 3-Methyl-2-oxobutanoic acid + L-Alanine (R01215, EC 2.6.1.66). Catalysed by alanine-synthesizing transaminase: C2L65_08695.
- L-Valine <=> 3-Methyl-2-oxobutanoic acid. L-Valine + H2O + NAD+ <=> 3-Methyl-2-oxobutanoic acid + Ammonia + NADH + H+ (R01434, EC 1.4.1.9). Catalysed by leucine dehydrogenase: C2L65_17380.
- L-Isoleucine <=> (S)-3-Methyl-2-oxopentanoic acid. L-Isoleucine + NAD+ + H2O <=> (S)-3-Methyl-2-oxopentanoic acid + Ammonia + NADH + H+ (R02196, EC 1.4.1.9). Catalysed by leucine dehydrogenase: C2L65_17380.
- 2-Oxoglutarate <=> Succinyl-CoA. 2-Oxoglutarate + CoA + NAD+ <=> Succinyl-CoA + CO2 + NADH + H+ (R08549, EC 1.2.1.105). Catalysed by 2-oxoglutarate dehydrogenase E1 component: sucA (C2L65_09350), sucA (C2L65_30485); dihydrolipoyl dehydrogenase: lpdA, C2L65_23215; 2-oxoglutarate dehydrogenase E2 component (dihydrolipoamide succinyltransferase): C2L65_09345.
- L-Glutamate <=> 2-Oxoglutarate. 2 L-Glutamate + NADP+ <=> L-Glutamine + 2-Oxoglutarate + NADPH + H+ (R00114, EC 1.4.1.13). Catalysed by glutamate synthase (NADPH) large chain: C2L65_14435; glutamate synthase (NADPH) small chain: gltD (C2L65_14430).
- L-Glutamate <=> L-Glutamyl 5-phosphate. ATP + L-Glutamate <=> ADP + L-Glutamyl 5-phosphate (R00239, EC 2.7.2.11). Catalysed by glutamate 5-kinase: C2L65_13675, proB (C2L65_16705).
- L-Glutamate <=> N-Acetyl-L-glutamate. Acetyl-CoA + L-Glutamate <=> CoA + N-Acetyl-L-glutamate (R00259, EC 2.3.1.1). Catalysed by glutamate N-acetyltransferase / amino-acid N-acetyltransferase: argJ (C2L65_13750); amino-acid N-acetyltransferase: C2L65_05485.
- N-Acetyl-L-glutamate <=> N-Acetyl-L-glutamate 5-phosphate. ATP + N-Acetyl-L-glutamate <=> ADP + N-Acetyl-L-glutamate 5-phosphate (R02649, EC 2.7.2.8). Catalysed by acetylglutamate kinase: argB (C2L65_00305).
- Uroporphyrinogen I <=> Coproporphyrinogen I. Uroporphyrinogen I <=> Coproporphyrinogen I + 4 CO2 (R04972, EC 4.1.1.37). Catalysed by uroporphyrinogen decarboxylase: C2L65_15720.
- Protoporphyrin <=> Magnesium protoporphyrin. ATP + Protoporphyrin + Magnesium cation + H2O <=> ADP + Orthophosphate + Magnesium protoporphyrin + 2 H+ (R03877, EC 6.6.1.1). Catalysed by magnesium chelatase subunit I: C2L65_21820.
- Heme <=> Heme O. Heme + H2O + trans,trans-Farnesyl diphosphate <=> Heme O + Diphosphate (R07411, EC 2.5.1.141). Catalysed by heme o synthase: C2L65_01410.
- Heme O <=> Heme A. Heme O + H2O + 2 Acceptor <=> Heme A + 2 Reduced acceptor (R07412, EC 1.17.99.9). Catalysed by heme a synthase: C2L65_01405.
- Heme <=> Biliverdin-IX-delta. Heme + 3 Reduced acceptor + 3 Oxygen <=> Biliverdin-IX-delta + CO + Fe2+ + 3 Acceptor + 3 H2O (R11816, EC 1.14.99.58). Catalysed by heme oxygenase (biliverdin-IX-beta and delta-forming): C2L65_00605.
- 3-Phospho-D-glycerate <=> 3-Phospho-D-glyceroyl phosphate. ATP + 3-Phospho-D-glycerate <=> ADP + 3-Phospho-D-glyceroyl phosphate (R01512, EC 2.7.2.3). Catalysed by phosphoglycerate kinase: pgk (C2L65_02310).
- 3-Phospho-D-glycerate <=> 3-Phosphonooxypyruvate. 3-Phospho-D-glycerate + NAD+ <=> 3-Phosphonooxypyruvate + NADH + H+ (R01513, EC 1.1.1.95). Catalysed by D-3-phosphoglycerate dehydrogenase / 2-oxoglutarate reductase: C2L65_00125, C2L65_07545.
- L-Serine <=> Pyruvate. L-Serine <=> Pyruvate + Ammonia (R00220, EC 4.3.1.17, 4.3.1.19). Catalysed by L-serine dehydratase: C2L65_15685, C2L65_21210; threonine dehydratase: ilvA (C2L65_01855), C2L65_08355, C2L65_27885, C2L65_40700; L-serine/L-threonine ammonia-lyase: C2L65_22695.
- L-Serine <=> O-Phospho-L-serine. O-Phospho-L-serine + H2O <=> L-Serine + Orthophosphate (R00582, EC 3.1.3.3). Catalysed by phosphoserine phosphatase: serB (C2L65_08440).
- O-Phospho-L-serine <=> 3-Phosphonooxypyruvate. O-Phospho-L-serine + 2-Oxoglutarate <=> 3-Phosphonooxypyruvate + L-Glutamate (R04173, EC 2.6.1.52). Catalysed by phosphoserine aminotransferase: C2L65_03925.
- L-Cystathionine <=> L-Homocysteine. L-Cystathionine + H2O <=> L-Homocysteine + Ammonia + Pyruvate (R01286, EC 4.4.1.13). Catalysed by cysteine-S-conjugate beta-lyase: C2L65_08445, metC (C2L65_18895), C2L65_44165.
- L-Homocysteine <=> L-Methionine. 5-Methyltetrahydrofolate + L-Homocysteine <=> Tetrahydrofolate + L-Methionine (R00946, EC 2.1.1.13). Catalysed by 5-methyltetrahydrofolate--homocysteine methyltransferase: C2L65_01045, C2L65_01050.
- 2-(2'-Methylthio)ethylmalic acid <=> 3-(2'-Methylthio)ethylmalic acid (R08620, EC 4.2.1.170). Catalysed by 3-isopropylmalate/(R)-2-methylmalate dehydratase large subunit: leuC, C2L65_41350.
- 2-Oxo-5-methylthiopentanoic acid <=> Homomethionine. 2-Oxo-5-methylthiopentanoic acid + L-Amino acid <=> Homomethionine + 2-Oxo acid (R08622, EC 2.6.1.-). Catalysed by branched-chain amino acid aminotransferase: C2L65_02295.
- L-Homocysteine <=> L-Methionine. 5-Methyltetrahydropteroyltri-L-glutamate + L-Homocysteine <=> Tetrahydropteroyltri-L-glutamate + L-Methionine (R04405, EC 2.1.1.14). Catalysed by 5-methyltetrahydropteroyltriglutamate--homocysteine methyltransferase: C2L65_22550.
- D-Glycerate <=> 2-Phospho-D-glycerate. D-Glycerate + ATP <=> 2-Phospho-D-glycerate + ADP (R08572, EC 2.7.1.165). Catalysed by glycerate 2-kinase: C2L65_08270.
- 2-Phospho-D-glycerate <=> Phosphoenolpyruvate. 2-Phospho-D-glycerate <=> Phosphoenolpyruvate + H2O (R00658, EC 4.2.1.11). Catalysed by enolase 1/2/3: C2L65_05760, C2L65_07525.
- 2-Phospho-D-glycerate <=> 3-Phospho-D-glycerate (R01518, EC 5.4.2.11). Catalysed by 2,3-bisphosphoglycerate-dependent phosphoglycerate mutase: C2L65_01310; 2,3-bisphosphoglycerate-dependent phosphoglycerate mutase: C2L65_13215.
- Ammonia <=> L-Glutamine. L-Glutamine + H2O <=> L-Glutamate + Ammonia (R00256, EC 6.3.5.5). Catalysed by carbamoyl-phosphate synthase large subunit: carB; carbamoyl-phosphate synthase small subunit: C2L65_04630.
- L-Proline <=> (S)-1-Pyrroline-5-carboxylate. L-Proline + NAD+ <=> (S)-1-Pyrroline-5-carboxylate + NADH + H+ (R01248, EC 1.5.1.2). Catalysed by pyrroline-5-carboxylate reductase: C2L65_13010, C2L65_30960.
- L-Proline <=> (S)-1-Pyrroline-5-carboxylate. L-Proline + NADP+ <=> (S)-1-Pyrroline-5-carboxylate + NADPH + H+ (R01251, EC 1.5.1.2). Catalysed by pyrroline-5-carboxylate reductase: C2L65_13010, C2L65_30960.
- L-Proline <=> (S)-1-Pyrroline-5-carboxylate. L-Proline + Quinone <=> (S)-1-Pyrroline-5-carboxylate + Hydroquinone (R01253, EC 1.5.5.2). Catalysed by RHH-type transcriptional regulator, proline utilization regulon repressor / proline dehydrogenase / delta 1-pyrroline-5-carboxylate dehydrogenase: putA (C2L65_15700).
- ATP + Glycerol <=> ADP + sn-Glycerol 3-phosphate (R00847, EC 2.7.1.30). Catalysed by glycerol kinase: glpK (C2L65_02110).
- Links 1-Acylglycerol and Glycerol. 1-Acylglycerol + H2O <=> Glycerol + Fatty acid (R01351, EC 3.1.1.23). Catalysed by acylglycerol lipase: C2L65_04015.
- Links D-Glyceraldehyde and D-Glycerate. D-Glyceraldehyde + NAD+ + H2O <=> D-Glycerate + NADH + H+ (R01752, EC 1.2.1.3). Catalysed by aldehyde dehydrogenase (NAD+): C2L65_02805, C2L65_06625, C2L65_10000, C2L65_11335, C2L65_19500, C2L65_20140, C2L65_20235, C2L65_20560, C2L65_25875, C2L65_32340, C2L65_32430, C2L65_37435.
- Phosphatidate <=> CDP-diacylglycerol. CDP-diacylglycerol + H2O <=> CMP + Phosphatidate (R01797, EC 3.6.1.26). Catalysed by CDP-diacylglycerol pyrophosphatase: C2L65_25475.
- CDP-diacylglycerol <=> Phosphatidylserine. CDP-diacylglycerol + L-Serine <=> CMP + Phosphatidylserine (R01800, EC 2.7.8.8). Catalysed by CDP-diacylglycerol---serine O-phosphatidyltransferase: pssA (C2L65_10655), C2L65_34065.
- Phosphatidylserine <=> Phosphatidylethanolamine. Phosphatidylserine <=> Phosphatidylethanolamine + CO2 (R02055, EC 4.1.1.65). Catalysed by phosphatidylserine decarboxylase: C2L65_10660.
- Phosphatidylethanolamine <=> Phosphatidate. Phosphatidylethanolamine + H2O <=> Ethanolamine + Phosphatidate (R02051, EC 3.1.4.4). Catalysed by phospholipase D1/2: C2L65_22865.
- Phosphatidate <=> CDP-diacylglycerol. CTP + Phosphatidate <=> Diphosphate + CDP-diacylglycerol (R01799, EC 2.7.7.41). Catalysed by phosphatidate cytidylyltransferase: C2L65_06350.
- Phosphatidylcholine <=> Phosphatidate. Phosphatidylcholine + H2O <=> Phosphatidate + Choline (R01310, EC 3.1.4.4). Catalysed by phospholipase D1/2: C2L65_22865.
- Phosphatidate <=> 1-Acyl-sn-glycerol 3-phosphate. Phosphatidate + CoA <=> 1-Acyl-sn-glycerol 3-phosphate + Acyl-CoA (R02241, EC 2.3.1.51). Catalysed by 1-acyl-sn-glycerol-3-phosphate acyltransferase: C2L65_02025, C2L65_12190, C2L65_29910.
- Phosphatidylcholine <=> 1,2-Diacyl-sn-glycerol. Phosphatidylcholine + H2O <=> 1,2-Diacyl-sn-glycerol + Choline phosphate (R01312, EC 3.1.4.3). Catalysed by phospholipase C: C2L65_05190, C2L65_22185, C2L65_23265, C2L65_31495, C2L65_43150.
- 1,2-Diacyl-sn-glycerol <=> Phosphatidate. ATP + 1,2-Diacyl-sn-glycerol <=> ADP + Phosphatidate (R02240, EC 2.7.1.107). Catalysed by diacylglycerol kinase (ATP): C2L65_10715.
- Phosphatidylethanolamine <=> 1,2-Diacyl-sn-glycerol. Phosphatidylethanolamine + H2O <=> 1,2-Diacyl-sn-glycerol + Ethanolamine phosphate (R02052, EC 3.1.4.3). Catalysed by phospholipase C: C2L65_05190, C2L65_22185, C2L65_23265, C2L65_31495, C2L65_43150.
- ADP <=> ATP. ATP + NDP <=> ADP + Nucleoside triphosphate (R00331, EC 2.7.4.6). Catalysed by nucleoside-diphosphate kinase: C2L65_05840.
- L-Glutamate 5-semialdehyde <=> L-Glutamyl 5-phosphate. L-Glutamate 5-semialdehyde + Orthophosphate + NADP+ <=> L-Glutamyl 5-phosphate + NADPH + H+ (R03313, EC 1.2.1.41). Catalysed by glutamate-5-semialdehyde dehydrogenase: C2L65_13350.
- N-Acetyl-L-glutamate 5-semialdehyde <=> N-Acetyl-L-glutamate 5-phosphate. N-Acetyl-L-glutamate 5-semialdehyde + Orthophosphate + NADP+ <=> N-Acetyl-L-glutamate 5-phosphate + NADPH + H+ (R03443, EC 1.2.1.38). Catalysed by N-acetyl-gamma-glutamyl-phosphate reductase: argC (C2L65_14910), argC (C2L65_39710).
- L-Ornithine <=> L-Proline. L-Ornithine <=> L-Proline + Ammonia (R00671, EC 4.3.1.12). Catalysed by ornithine cyclodeaminase: C2L65_31300.
- sn-Glycerol 3-phosphate <=> Glycerone phosphate. sn-Glycerol 3-phosphate + NAD+ <=> Glycerone phosphate + NADH + H+ (R00842, EC 1.1.1.94). Catalysed by glycerol-3-phosphate dehydrogenase (NAD(P)+): C2L65_01330.

The pathway described above: Biosynthesis of secondary metabolites - Paraburkholderia terrae
KEGG pathway pter01110
